One subsystem of SRR9220159.asm1 (Gibbons-Lab/2021_microbiome_course_data), a genome-scale metabolic model of an organism or community that the file does not name: 285 reactions and 13 genes (part 1 of 2).
The model file names no subsystems; reactions are grouped by the subsystem or pathway that their identifiers have in BiGG, VMH, KEGG or MetaCyc, so a group may be only a fragment of its pathway.

1. (R)-Propane-1,2-diol transport via diffusion (extracellular to periplasm)
   (R)-Propane-1,2-diol [extracellular space] <=> (R)-Propane-1,2-diol [periplasm]
   Genes: k141_129_116 or k141_227_17 or k141_262_26 or k141_41_36
   MetaNetX MNXR94683

2. (S)-Propane-1,2-diol transport via diffusion (extracellular to periplasm)
   (S)-Propane-1,2-diol [extracellular space] <=> (S)-Propane-1,2-diol [periplasm]
   Genes: k141_129_116 or k141_227_17 or k141_262_26 or k141_41_36
   MetaNetX MNXR94684

3. 23cAMP transport via diffusion (extracellular to periplasm)
   2',3'-Cyclic AMP [extracellular space] <=> 2',3'-Cyclic AMP [periplasm]
   Genes: k141_101_166 or k141_129_116 or k141_227_17 or k141_262_26 or k141_41_36
   MetaNetX MNXR94718

4. 23cCMP transport via diffusion (extracellular to periplasm)
   2',3'-Cyclic CMP [extracellular space] <=> 2',3'-Cyclic CMP [periplasm]
   Genes: k141_101_166 or k141_129_116 or k141_227_17 or k141_262_26 or k141_41_36
   MetaNetX MNXR94720

5. 23cGMP transport via diffusion (extracellular to periplasm)
   2',3'-Cyclic GMP [extracellular space] <=> 2',3'-Cyclic GMP [periplasm]
   Genes: k141_101_166 or k141_129_116 or k141_227_17 or k141_262_26 or k141_41_36
   MetaNetX MNXR94721

6. 23cUMP transport via diffusion (extracellular to periplasm)
   2',3'-Cyclic UMP [extracellular space] <=> 2',3'-Cyclic UMP [periplasm]
   Genes: k141_101_166 or k141_129_116 or k141_227_17 or k141_262_26 or k141_41_36
   MetaNetX MNXR94726

7. 2,3-diaminopropionate transport via diffusion
   2,3-diaminopropionate [extracellular space] <=> 2,3-diaminopropionate [periplasm]
   Genes: k141_101_166 or k141_129_116 or k141_227_17 or k141_262_26 or k141_41_36
   MetaNetX MNXR94728

8. Meso-2,6-Diaminoheptanedioate transport via diffusion (extracellular to periplasm)
   Meso-2,6-Diaminoheptanedioate [extracellular space] <=> Meso-2,6-Diaminoheptanedioate [periplasm]
   Genes: k141_101_166 or k141_129_116 or k141_227_17 or k141_262_26 or k141_41_36
   MetaNetX MNXR94741

9. D Glycerate 2 phosphate transport via diffusion extracellular to periplasm
   D-Glycerate 2-phosphate [extracellular space] <=> D-Glycerate 2-phosphate [periplasm]
   Genes: k141_129_116 or k141_227_17 or k141_262_26 or k141_41_36
   MetaNetX MNXR94826

10. Dihydroxyphenylacetaldehyde transport via diffusion (extracellular to periplasm)
   3,4-Dihydroxyphenylacetaldehyde [extracellular space] <=> 3,4-Dihydroxyphenylacetaldehyde [periplasm]
   Genes: k141_101_166 or k141_129_116 or k141_227_17 or k141_262_26 or k141_41_36
   MetaNetX MNXR94848

11. 3AMP transport via diffusion (extracellular to periplasm)
   3 AMP [extracellular space] <=> 3 AMP [periplasm]
   Genes: k141_101_166 or k141_129_116 or k141_227_17 or k141_262_26 or k141_41_36
   MetaNetX MNXR94857

12. 3CMP transport via diffusion (extracellular to periplasm)
   3 CMP [extracellular space] <=> 3 CMP [periplasm]
   Genes: k141_101_166 or k141_129_116 or k141_227_17 or k141_262_26 or k141_41_36
   MetaNetX MNXR94861

13. 3GMP transport via diffusion (extracellular to periplasm)
   Guanosine 3 phosphate [extracellular space] <=> Guanosine 3 phosphate [periplasm]
   Genes: k141_101_166 or k141_129_116 or k141_227_17 or k141_262_26 or k141_41_36
   MetaNetX MNXR94868

14. LalaDgluMdap (tripeptide) transport via diffusion (extracellular to periplasm)
   L-alanine-D-glutamate-meso-2,6-diaminoheptanedioate [extracellular space] <=> L-alanine-D-glutamate-meso-2,6-diaminoheptanedioate [periplasm]
   Genes: k141_101_166 or k141_129_116 or k141_227_17 or k141_262_26 or k141_41_36
   MetaNetX MNXR94971

15. 3 Phospho D glycerate transport via diffusion extracellular to periplasm
   3-Phospho-D-glycerate [extracellular space] <=> 3-Phospho-D-glycerate [periplasm]
   Genes: k141_129_116 or k141_227_17 or k141_262_26 or k141_41_36
   MetaNetX MNXR94974

16. 3UMP transport via diffusion (extracellular to periplasm)
   3 UMP [extracellular space] <=> 3 UMP [periplasm]
   Genes: k141_101_166 or k141_129_116 or k141_227_17 or k141_262_26 or k141_41_36
   MetaNetX MNXR94983

17. 3 hydroxyphenylacetic acid transport via diffusion extracellular to periplasm
   3 Hydroxyphenylacetic acid C8H8O3 [extracellular space] <=> 3 Hydroxyphenylacetic acid C8H8O3 [periplasm]
   Genes: k141_129_116 or k141_227_17 or k141_262_26 or k141_41_36
   MetaNetX MNXR94986

18. 4-hydroxyphenylacetaldehyde transport via diffusion (extracellular to periplasm)
   4-Hydroxyphenylacetaldehyde [extracellular space] <=> 4-Hydroxyphenylacetaldehyde [periplasm]
   Genes: k141_101_166 or k141_129_116 or k141_227_17 or k141_262_26 or k141_41_36
   MetaNetX MNXR95017

19. LalaDgluMdapDala (pentapeptide) transport via diffusion (extracellular to periplasm)
   L-alanine-D-glutamate-meso-2,6-diaminoheptanedioate-D-alanine [extracellular space] <=> L-alanine-D-glutamate-meso-2,6-diaminoheptanedioate-D-alanine [periplasm]
   Genes: k141_101_166 or k141_129_116 or k141_227_17 or k141_262_26 or k141_41_36
   MetaNetX MNXR95051

20. 4 hydroxyphenylacetate transport via diffusion extracellular to periplasm
   4 Hydroxyphenylacetic acid C8H8O3 [extracellular space] <=> 4 Hydroxyphenylacetic acid C8H8O3 [periplasm]
   Genes: k141_129_116 or k141_227_17 or k141_262_26 or k141_41_36
   Rhea 33175, 33176; MetaNetX MNXR137954

21. 5-Dehydro-D-gluconate transport via diffusion (extracellular to periplasm)
   5-Dehydro-D-gluconate [extracellular space] <=> 5-Dehydro-D-gluconate [periplasm]
   Genes: k141_101_166 or k141_129_116 or k141_227_17 or k141_262_26 or k141_41_36
   MetaNetX MNXR95067

22. 5-Methylthio-D-ribose transport via proton diffusion (extracellular to periplasm)
   5-Methylthio-D-ribose [extracellular space] <=> 5-Methylthio-D-ribose [periplasm]
   Genes: k141_129_116 or k141_227_17 or k141_262_26 or k141_41_36
   Rhea 34955, 34956; MetaNetX MNXR95091

23. 4-aminobutyrate transport via diffusion (extracellular to periplasm)
   4-Aminobutanoate [extracellular space] <=> 4-Aminobutanoate [periplasm]
   Genes: k141_101_166 or k141_129_116 or k141_227_17 or k141_262_26 or k141_41_36
   Rhea 35035, 35036; MetaNetX MNXR94993

24. Acetoacetate transport via diffusion (extracellular to periplasm)
   Acetoacetate [extracellular space] <=> Acetoacetate [periplasm]
   Genes: k141_129_116 or k141_227_17 or k141_262_26 or k141_41_36
   Rhea 29751, 29752; MetaNetX MNXR95208

25. Acetaldehyde transport via diffusion (extracellular to periplasm)
   Acetaldehyde [extracellular space] <=> Acetaldehyde [periplasm]
   Genes: k141_101_166 or k141_129_116 or k141_227_17 or k141_262_26 or k141_41_36
   MetaNetX MNXR95212

26. N-acetyl-D-galactosamine 1-phosphate transport via diffusion (extracellular to periplasm)
   N-Acetyl-D-galactosamine 1-phosphate [extracellular space] <=> N-Acetyl-D-galactosamine 1-phosphate [periplasm]
   Genes: k141_101_166 or k141_129_116 or k141_227_17 or k141_262_26 or k141_41_36
   MetaNetX MNXR95234

27. N-acetyl-D-galactosamine transport via diffusion (extracellular to periplasm)
   N-Acetyl-D-galactosamine [extracellular space] <=> N-Acetyl-D-galactosamine [periplasm]
   Genes: k141_101_166 or k141_129_116 or k141_227_17 or k141_262_26 or k141_41_36
   MetaNetX MNXR95244

28. N-acetyl-D-glucosamine 1-phosphate transport via diffusion (extracellular to periplasm)
   N-Acetyl-D-glucosamine 1-phosphate [extracellular space] <=> N-Acetyl-D-glucosamine 1-phosphate [periplasm]
   Genes: k141_101_166 or k141_129_116 or k141_227_17 or k141_262_26 or k141_41_36
   MetaNetX MNXR95246

29. N-Acetyl-D-glucosamine transport via diffusion (extracellular to periplasm)
   N-Acetyl-D-glucosamine [extracellular space] <=> N-Acetyl-D-glucosamine [periplasm]
   Genes: k141_101_166 or k141_129_116 or k141_227_17 or k141_262_26 or k141_41_36
   MetaNetX MNXR95252

30. N-acetyl-D-mannosamine transport via diffusion (extracellular to periplasm)
   N-Acetyl-D-mannosamine [extracellular space] <=> N-Acetyl-D-mannosamine [periplasm]
   Genes: k141_101_166 or k141_129_116 or k141_227_17 or k141_262_26 or k141_41_36
   MetaNetX MNXR95277

31. N-acetylmuramate transport via diffusion (extracellular to periplasm)
   N-Acetylmuramate [extracellular space] => N-Acetylmuramate [periplasm]
   Genes: k141_101_166 or k141_129_116 or k141_227_17 or k141_262_26 or k141_41_36
   MetaNetX MNXR95279

32. Cisaconitat transport via diffusion extracellular to periplasm
   Cis-Aconitate [extracellular space] <=> Cis-Aconitate [periplasm]
   Genes: k141_129_116 or k141_227_17 or k141_262_26 or k141_41_36
   MetaNetX MNXR95381

33. O-Acetyl-L-serine transport via diffusion (extracellular to periplasm)
   O-Acetyl-L-serine [extracellular space] <=> O-Acetyl-L-serine [periplasm]
   Genes: k141_101_166 or k141_129_116 or k141_227_17 or k141_262_26 or k141_41_36
   Rhea 29659, 29660; MetaNetX MNXR95416

34. Acetate transport via diffusion (extracellular to periplasm)
   Acetate [extracellular space] <=> Acetate [periplasm]
   Genes: k141_101_166 or k141_129_116 or k141_227_17 or k141_262_26 or k141_41_36
   Rhea 27814, 27815; MetaNetX MNXR95431

35. Adenine transport via diffusion (extracellular to periplasm)
   Adenine [extracellular space] <=> Adenine [periplasm]
   Genes: k141_101_166 or k141_129_116 or k141_227_17 or k141_262_26 or k141_41_36
   MetaNetX MNXR95445

36. AEP transport via diffusion extracellular to periplasm
   2-Aminoethylphosphonate [extracellular space] <=> 2-Aminoethylphosphonate [periplasm]
   Genes: k141_129_116 or k141_227_17 or k141_262_26 or k141_41_36
   MetaNetX MNXR95499

37. Agmatine transport via diffusion (extracellular to periplasm)
   Agmatine [extracellular space] <=> Agmatine [periplasm]
   Genes: k141_101_166 or k141_129_116 or k141_227_17 or k141_262_26 or k141_41_36
   MetaNetX MNXR95556

38. Aminoimidazole riboside transport via diffusion extracellular to periplasm
   Aminoimidazole-riboside [extracellular space] <=> Aminoimidazole-riboside [periplasm]
   Genes: k141_129_116 or k141_227_17 or k141_262_26 or k141_41_36
   MetaNetX MNXR95648

39. Alpha-ketoglutarate transport via diffusion (extracellular to periplasm)
   2-Oxoglutarate [extracellular space] <=> 2-Oxoglutarate [periplasm]
   Genes: k141_101_166 or k141_129_116 or k141_227_17 or k141_262_26 or k141_41_36
   MetaNetX MNXR95663

40. D-alanyl-D-alanine (DalaDala) transport via diffusion (extracellular to periplasm)
   D-Alanyl-D-alanine [extracellular space] <=> D-Alanyl-D-alanine [periplasm]
   Genes: k141_101_166 or k141_129_116 or k141_227_17 or k141_262_26 or k141_41_36
   MetaNetX MNXR95679

41. L-alanine transport via diffusion (extracellular to periplasm)
   L-Alanine [extracellular space] <=> L-Alanine [periplasm]
   Genes: k141_101_166 or k141_129_116 or k141_227_17 or k141_262_26 or k141_41_36
   MetaNetX MNXR95706

42. Allantoin transport via diffusion (extracellular to periplasm)
   Allantoin [extracellular space] <=> Allantoin [periplasm]
   Genes: k141_129_116 or k141_227_17 or k141_262_26 or k141_41_36
   MetaNetX MNXR95771

43. Allose transport via diffusion (extracellular to periplasm)
   D-Allose [extracellular space] <=> D-Allose [periplasm]
   Genes: k141_101_166 or k141_129_116 or k141_227_17 or k141_262_26 or k141_41_36
   MetaNetX MNXR95776

44. AMP transport via diffusion (extracellular to periplasm)
   AMP [extracellular space] <=> AMP [periplasm]
   Genes: k141_101_166 or k141_129_116 or k141_227_17 or k141_262_26 or k141_41_36
   MetaNetX MNXR95830

45. GlcNAc-anhMurNAc transport via diffusion (extracellular to periplasm)
   N-Acetyl-D-glucosamine(anhydrous)N-Acetylmuramic acid [extracellular space] <=> N-Acetyl-D-glucosamine(anhydrous)N-Acetylmuramic acid [periplasm]
   Genes: k141_101_166 or k141_129_116 or k141_227_17 or k141_262_26 or k141_41_36
   MetaNetX MNXR95839

46. Arbutin transport via diffusion (extracellular to periplasm)
   Arbutin [extracellular space] => Arbutin [periplasm]
   Genes: k141_129_116 or k141_227_17 or k141_262_26 or k141_41_36
   Rhea 35023, 35024; MetaNetX MNXR95933

47. L-arabinose transport via diffusion (extracellular to periplasm)
   L-Arabinose [extracellular space] <=> L-Arabinose [periplasm]
   Genes: k141_101_166 or k141_129_116 or k141_227_17 or k141_262_26 or k141_41_36
   MetaNetX MNXR95913

48. L-arginine transport via diffusion (extracellular to periplasm)
   L-Arginine [extracellular space] <=> L-Arginine [periplasm]
   Genes: k141_101_166 or k141_129_116 or k141_227_17 or k141_262_26 or k141_41_36
   Rhea 32143, 32144; MetaNetX MNXR95951

49. L-ascorbate transport via diffusion (extracellular to periplasm)
   L-Ascorbate [extracellular space] <=> L-Ascorbate [periplasm]
   Genes: k141_101_166 or k141_129_116 or k141_227_17 or k141_262_26 or k141_41_36
   MetaNetX MNXR138070

50. L-asparagine transport via diffusion (extracellular to periplasm)
   L-Asparagine [extracellular space] <=> L-Asparagine [periplasm]
   Genes: k141_101_166 or k141_129_116 or k141_227_17 or k141_262_26 or k141_41_36
   MetaNetX MNXR96069

51. Arsenite transport via diffusion (extracellular to periplasm)
   Arsenite [extracellular space] <=> Arsenite [periplasm]
   Genes: k141_101_166 or k141_129_116 or k141_227_17 or k141_262_26 or k141_41_36
   MetaNetX MNXR96073

52. L-aspartate transport via diffusion (extracellular to periplasm)
   L-Aspartate [extracellular space] <=> L-Aspartate [periplasm]
   Genes: k141_101_166 or k141_129_116 or k141_227_17 or k141_262_26 or k141_41_36
   MetaNetX MNXR96107

53. Beta-alanine transport via diffusion (extracellular to periplasm)
   Beta-Alanine [extracellular space] <=> Beta-Alanine [periplasm]
   Genes: k141_101_166 or k141_129_116 or k141_227_17 or k141_262_26 or k141_41_36
   MetaNetX MNXR95682

54. Butanesulfonate transport via diffusion (extracellular to periplasm)
   Butanesulfonate [extracellular space] <=> Butanesulfonate [periplasm]
   Genes: k141_101_166 or k141_129_116 or k141_227_17 or k141_262_26 or k141_41_36
   MetaNetX MNXR96351

55. Butyrate transport via diffusion (extracellular to periplasm)
   Butyrate (n-C4:0) [extracellular space] <=> Butyrate (n-C4:0) [periplasm]
   Genes: k141_101_166 or k141_129_116 or k141_227_17 or k141_262_26 or k141_41_36
   MetaNetX MNXR96352

56. Calcium (Ca+2) transport via diffusion (extracellular to periplasm), EC 3.6.3.8
   Calcium [extracellular space] <=> Calcium [periplasm]
   Genes: k141_101_166 or k141_129_116 or k141_227_17 or k141_262_26 or k141_41_36
   Rhea 29671, 29672; MetaNetX MNXR96436

57. Cadmium (Cd+2) transport via diffusion (extracellular to periplasm)
   Cadmium [extracellular space] <=> Cadmium [periplasm]
   Genes: k141_101_166 or k141_129_116 or k141_227_17 or k141_262_26 or k141_41_36
   Rhea 28707, 28708; MetaNetX MNXR96499

58. L-Cysteinylglycine transport via diffusion (extracellular to periplasm)
   Cys Gly [extracellular space] <=> Cys Gly [periplasm]
   Genes: k141_101_166 or k141_129_116 or k141_227_17 or k141_262_26 or k141_41_36
   MetaNetX MNXR96658

59. Choline transport via diffusion (extracellular to periplasm)
   Choline [extracellular space] <=> Choline [periplasm]
   Genes: k141_101_166 or k141_129_116 or k141_227_17 or k141_262_26 or k141_41_36
   Rhea 32751, 32752; MetaNetX MNXR96693

60. Chitobiose transport via diffusion (extracellular to periplasm)
   N,N'-diacetylchitobiose [extracellular space] <=> N,N'-diacetylchitobiose [periplasm]
   Genes: k141_129_116 or k141_227_17 or k141_262_26 or k141_41_36 or k141_93_22
   MetaNetX MNXR138171

61. Citrate transport via diffusion (extracellular to periplasm)
   Citrate [extracellular space] <=> Citrate [periplasm]
   Genes: k141_129_116 or k141_227_17 or k141_262_26 or k141_41_36
   Rhea 33183, 33184; MetaNetX MNXR96756

62. Cellobiose transport transport via diffusion extracellular to periplasm
   Cellobiose [extracellular space] <=> Cellobiose [periplasm]
   Genes: k141_129_116 or k141_227_17 or k141_262_26 or k141_41_36
   MetaNetX MNXR96760

63. Chloride (Cl-1) transport via diffusion (extracellular to periplasm)
   Chloride [extracellular space] <=> Chloride [periplasm]
   Genes: k141_101_166 or k141_129_116 or k141_227_17 or k141_262_26 or k141_41_36
   Rhea 29823, 29824; MetaNetX MNXR96797

64. CMP transport via diffusion (extracellular to periplasm)
   CMP [extracellular space] <=> CMP [periplasm]
   Genes: k141_101_166 or k141_129_116 or k141_227_17 or k141_262_26 or k141_41_36
   MetaNetX MNXR96806

65. Chloramphenicol transport via diffusion (extracellular to periplasm)
   Chloramphenicol [extracellular space] <=> Chloramphenicol [periplasm]
   Genes: k141_129_116 or k141_227_17 or k141_262_26 or k141_41_36
   Rhea 35287, 35288; MetaNetX MNXR96808

66. CO2 transport via diffusion (extracellular to periplasm)
   CO2 [extracellular space] <=> CO2 [periplasm]
   Genes: k141_101_166 or k141_129_116 or k141_227_17 or k141_262_26 or k141_41_36 (can also be spontaneous)
   MetaNetX MNXR96810

67. Cobalt (Co+2) transport via diffusion (extracellular to periplasm)
   Co2+ [extracellular space] <=> Co2+ [periplasm]
   Genes: k141_101_166 or k141_129_116 or k141_227_17 or k141_262_26 or k141_41_36
   Rhea 28578, 28579; MetaNetX MNXR96821

68. L-carnitine transport via diffusion (extracellular to periplasm)
   L-Carnitine [extracellular space] <=> L-Carnitine [periplasm]
   Genes: k141_101_166 or k141_129_116 or k141_227_17 or k141_262_26 or k141_41_36
   Rhea 34959, 34960; MetaNetX MNXR96906

69. Cytosine transport via diffusion (extracellular to periplasm)
   Cytosine [extracellular space] <=> Cytosine [periplasm]
   Genes: k141_101_166 or k141_129_116 or k141_227_17 or k141_262_26 or k141_41_36
   MetaNetX MNXR96928

70. Copper (Cu+2) transport via diffusion (extracellular to periplasm)
   Copper [extracellular space] <=> Copper [periplasm]
   Genes: k141_101_166 or k141_129_116 or k141_227_17 or k141_262_26 or k141_41_36
   Rhea 28703, 28704; MetaNetX MNXR96951

71. Copper (Cu+1) transport via diffusion (extracellular to periplasm)
   Cu+ [extracellular space] <=> Cu+ [periplasm]
   Genes: k141_101_166 or k141_129_116 or k141_227_17 or k141_262_26 or k141_41_36
   MetaNetX MNXR96954

72. Cyanide transport via diffusion (extracellular to periplasm)
   Hydrogen cyanide [extracellular space] <=> Hydrogen cyanide [periplasm]
   Genes: k141_101_166 or k141_129_116 or k141_227_17 or k141_262_26 or k141_41_36
   MetaNetX MNXR96957

73. Cyanate transport via diffusion (extracellular to periplasm)
   Cyanate [extracellular space] <=> Cyanate [periplasm]
   Genes: k141_101_166 or k141_129_116 or k141_227_17 or k141_262_26 or k141_41_36
   MetaNetX MNXR96963

74. D-cysteine transport via diffusion (extracellular to periplasm)
   D-Cysteine [extracellular space] <=> D-Cysteine [periplasm]
   Genes: k141_101_166 or k141_129_116 or k141_227_17 or k141_262_26 or k141_41_36
   MetaNetX MNXR96997

75. L-cysteine transport via diffusion (extracellular to periplasm)
   L-Cysteine [extracellular space] <=> L-Cysteine [periplasm]
   Genes: k141_101_166 or k141_129_116 or k141_227_17 or k141_262_26 or k141_41_36
   Rhea 29655, 29656; MetaNetX MNXR97029

76. Cytidine transport via diffusion (extracellular to periplasm)
   Cytidine [extracellular space] <=> Cytidine [periplasm]
   Genes: k141_101_166 or k141_129_116 or k141_227_17 or k141_262_26 or k141_41_36
   MetaNetX MNXR97043

77. D-Alanine transport via diffusion (extracellular to periplasm)
   D-Alanine [extracellular space] <=> D-Alanine [periplasm]
   Genes: k141_101_166 or k141_129_116 or k141_227_17 or k141_262_26 or k141_41_36
   MetaNetX MNXR95702

78. DAMP transport via diffusion (extracellular to periplasm)
   DAMP [extracellular space] <=> DAMP [periplasm]
   Genes: k141_101_166 or k141_129_116 or k141_227_17 or k141_262_26 or k141_41_36
   MetaNetX MNXR97136

79. 1,5-Diaminopentane transport via diffusion (extracellular to periplasm)
   1,5-Diaminopentane [extracellular space] <=> 1,5-Diaminopentane [periplasm]
   Genes: k141_101_166 or k141_129_116 or k141_227_17 or k141_262_26 or k141_41_36
   MetaNetX MNXR97147

80. D-arabinose transport via diffusion (extracellular to periplasm)
   D Arabinose [extracellular space] <=> D Arabinose [periplasm]
   Genes: k141_129_116 or k141_227_17 or k141_262_26 or k141_41_36
   MetaNetX MNXR95912

81. Decanoate transport via diffusion (extracellular to periplasm)
   Decanoate (n-C10:0) [extracellular space] <=> Decanoate (n-C10:0) [periplasm]
   Genes: k141_101_166 or k141_129_116 or k141_227_17 or k141_262_26 or k141_41_36
   MetaNetX MNXR97181

82. DCMP transport via diffusion (extracellular to periplasm)
   DCMP [extracellular space] <=> DCMP [periplasm]
   Genes: k141_101_166 or k141_129_116 or k141_227_17 or k141_262_26 or k141_41_36
   MetaNetX MNXR97186

83. 2-dehydro-3-deoxy-D-gluconate transport via diffusion (extracellular to periplasm)
   2-Dehydro-3-deoxy-D-gluconate [extracellular space] <=> 2-Dehydro-3-deoxy-D-gluconate [periplasm]
   Genes: k141_101_166 or k141_129_116 or k141_227_17 or k141_262_26 or k141_41_36
   MetaNetX MNXR138208

84. DGMP transport via diffusion (extracellular to periplasm)
   DGMP [extracellular space] <=> DGMP [periplasm]
   Genes: k141_101_166 or k141_129_116 or k141_227_17 or k141_262_26 or k141_41_36
   MetaNetX MNXR97322

85. Deoxyguanosine transport via diffusion (extracellular to periplasm)
   Deoxyguanosine [extracellular space] <=> Deoxyguanosine [periplasm]
   Genes: k141_101_166 or k141_129_116 or k141_227_17 or k141_262_26 or k141_41_36
   MetaNetX MNXR97324

86. Dihydroxyacetone transport via diffusion (extracellular to periplasm)
   Dihydroxyacetone [extracellular space] <=> Dihydroxyacetone [periplasm]
   Genes: k141_101_166 or k141_129_116 or k141_227_17 or k141_262_26 or k141_41_36
   MetaNetX MNXR97367

87. DIMP transport via diffusion (extracellular to periplasm)
   DIMP C10H12N4O7P [extracellular space] <=> DIMP C10H12N4O7P [periplasm]
   Genes: k141_101_166 or k141_129_116 or k141_227_17 or k141_262_26 or k141_41_36
   MetaNetX MNXR97463

88. Deoxyinosine transport via diffusion (extracellular to periplasm)
   Deoxyinosine [extracellular space] <=> Deoxyinosine [periplasm]
   Genes: k141_101_166 or k141_129_116 or k141_227_17 or k141_262_26 or k141_41_36
   MetaNetX MNXR97466

89. Dimethyl sulfoxide transport via diffusion (extracellular to periplasm)
   Dimethyl sulfoxide [extracellular space] <=> Dimethyl sulfoxide [periplasm]
   Genes: k141_101_166 or k141_129_116 or k141_227_17 or k141_262_26 or k141_41_36
   Rhea 29699, 29700; MetaNetX MNXR97533

90. Dimethyl sulfide transport via diffusion (extracellular to periplasm)
   Dimethyl sulfide [extracellular space] <=> Dimethyl sulfide [periplasm]
   Genes: k141_101_166 or k141_129_116 or k141_227_17 or k141_262_26 or k141_41_36
   MetaNetX MNXR97534

91. Dopamine transport via diffusion (extracellular to periplasm)
   Dopamine [extracellular space] <=> Dopamine [periplasm]
   Genes: k141_101_166 or k141_129_116 or k141_227_17 or k141_262_26 or k141_41_36
   MetaNetX MNXR97758

92. Doxorubicin transport via diffusion (extracellular to periplasm)
   Doxorubicin [extracellular space] <=> Doxorubicin [periplasm]
   Genes: k141_129_116 or k141_227_17 or k141_262_26 or k141_41_36
   Rhea 35079, 35080; MetaNetX MNXR97760

93. Deoxyribose transport via diffusion extracellular to periplasm
   Deoxyribose [extracellular space] <=> Deoxyribose [periplasm]
   Genes: k141_129_116 or k141_227_17 or k141_262_26 or k141_41_36
   MetaNetX MNXR97783

94. D-serine transport via diffusion (extracellular to periplasm)
   D-Serine [extracellular space] <=> D-Serine [periplasm]
   Genes: k141_101_166 or k141_129_116 or k141_227_17 or k141_262_26 or k141_41_36
   Rhea 29455, 29456; MetaNetX MNXR97799

95. DTMP transport via diffusion (extracellular to periplasm)
   DTMP [extracellular space] <=> DTMP [periplasm]
   Genes: k141_101_166 or k141_129_116 or k141_227_17 or k141_262_26 or k141_41_36
   MetaNetX MNXR97806

96. DUMP transport via diffusion (extracellular to periplasm)
   DUMP [extracellular space] <=> DUMP [periplasm]
   Genes: k141_101_166 or k141_129_116 or k141_227_17 or k141_262_26 or k141_41_36
   MetaNetX MNXR97813

97. D-lactate transport via diffusion (extracellular to periplasm)
   D-Lactate [extracellular space] <=> D-Lactate [periplasm]
   Genes: k141_101_166 or k141_129_116 or k141_227_17 or k141_262_26 or k141_41_36
   MetaNetX MNXR97840

98. Ethanolamine transport via diffusion (extracellular)
   Ethanolamine [extracellular space] <=> Ethanolamine [periplasm]
   Genes: k141_101_166 or k141_129_116 or k141_227_17 or k141_262_26 or k141_41_36
   Rhea 32747, 32748; MetaNetX MNXR97974

99. Ethanesulfonate transport via diffusion (extracellular to periplasm)
   Ethanesulfonate [extracellular space] <=> Ethanesulfonate [periplasm]
   Genes: k141_101_166 or k141_129_116 or k141_227_17 or k141_262_26 or k141_41_36
   MetaNetX MNXR97978

100. Ethanol transport via diffusion (extracellular to periplasm)
   Ethanol [extracellular space] <=> Ethanol [periplasm]
   Genes: k141_101_166 or k141_129_116 or k141_227_17 or k141_262_26 or k141_41_36
   Rhea 35267, 35268; MetaNetX MNXR97980

101. Fructose 6-phosphate transport via diffusion (extracellular to periplasm)
   D-Fructose 6-phosphate [extracellular space] <=> D-Fructose 6-phosphate [periplasm]
   Genes: k141_101_166 or k141_129_116 or k141_227_17 or k141_262_26 or k141_41_36
   MetaNetX MNXR99076

102. Formaldehyde transport via diffusion (extracellular to periplasm)
   Formaldehyde [extracellular space] <=> Formaldehyde [periplasm]
   Genes: k141_101_166 or k141_129_116 or k141_227_17 or k141_262_26 or k141_41_36
   MetaNetX MNXR99238

103. Iron (II) transport via diffusion (extracellular to periplasm)
   Fe2+ [extracellular space] <=> Fe2+ [periplasm]
   Genes: k141_101_166 or k141_129_116 or k141_227_17 or k141_24_19 or k141_262_26 or k141_41_36
   Rhea 28486, 28487; MetaNetX MNXR99505

104. Iron (III) transport via diffusion (extracellular to periplasm)
   Iron (Fe3+) [extracellular space] <=> Iron (Fe3+) [periplasm]
   Genes: k141_101_166 or k141_129_116 or k141_227_17 or k141_262_26 or k141_41_36
   Rhea 34971, 34972; MetaNetX MNXR99522

105. Formamide transport via diffusion extracellular to periplasm
   Formamide [extracellular space] <=> Formamide [periplasm]
   Genes: k141_129_116 or k141_227_17 or k141_262_26 or k141_41_36
   MetaNetX MNXR99611

106. Formate transport via diffusion (extracellular to periplasm)
   Formate [extracellular space] <=> Formate [periplasm]
   Genes: k141_101_166 or k141_129_116 or k141_227_17 or k141_262_26 or k141_41_36
   Rhea 29679, 29680; MetaNetX MNXR99620

107. Fructoselysine transporter via diffusion (extracellular)
   Fructoselysine [extracellular space] <=> Fructoselysine [periplasm]
   Genes: k141_101_166 or k141_129_116 or k141_227_17 or k141_262_26 or k141_41_36
   Rhea 28454, 28455; MetaNetX MNXR99657

108. D-fructuronate transport via diffusion (extracellular)
   D-Fructuronate [extracellular space] <=> D-Fructuronate [periplasm]
   Genes: k141_101_166 or k141_129_116 or k141_227_17 or k141_262_26 or k141_41_36
   MetaNetX MNXR99659

109. D-fructose transport via diffusion (extracellular to periplasm)
   D-Fructose [extracellular space] <=> D-Fructose [periplasm]
   Genes: k141_101_166 or k141_129_116 or k141_227_17 or k141_262_26 or k141_41_36
   MetaNetX MNXR99663

110. L-fucose transport via diffusion (extracellular to periplasm)
   L-Fucose [extracellular space] <=> L-Fucose [periplasm]
   Genes: k141_101_166 or k141_129_116 or k141_227_17 or k141_262_26 or k141_41_36
   MetaNetX MNXR99704

111. Fumarate transport via diffusion (extracellular to periplasm)
   Fumarate [extracellular space] <=> Fumarate [periplasm]
   Genes: k141_101_166 or k141_129_116 or k141_227_17 or k141_262_26 or k141_41_36
   MetaNetX MNXR99715

112. Fusidic acid transport via diffusion (extracellular to periplasm)
   Fusidic acid [extracellular space] <=> Fusidic acid [periplasm]
   Genes: k141_129_116 or k141_227_17 or k141_262_26 or k141_41_36
   Rhea 35103, 35104; MetaNetX MNXR99717

113. D-glucose 1-phosphate transport via diffusion
   D-Glucose 1-phosphate [extracellular space] <=> D-Glucose 1-phosphate [periplasm]
   Genes: k141_101_166 or k141_129_116 or k141_227_17 or k141_262_26 or k141_41_36
   MetaNetX MNXR99849

114. Glycero-3-phosphocholine transport via diffusion (extracellular to periplasm)
   Sn-Glycero-3-phosphocholine [extracellular space] <=> Sn-Glycero-3-phosphocholine [periplasm]
   Genes: k141_101_166 or k141_129_116 or k141_227_17 or k141_262_26 or k141_41_36
   Rhea 32911, 32912; MetaNetX MNXR99874

115. Glycero-3-phosphoethanolamine transport via diffusion (extracellular to periplasm)
   Sn-Glycero-3-phosphoethanolamine [extracellular space] <=> Sn-Glycero-3-phosphoethanolamine [periplasm]
   Genes: k141_101_166 or k141_129_116 or k141_227_17 or k141_262_26 or k141_41_36
   MetaNetX MNXR99884

116. Glycerophoglycerol transport via diffusion (extracellular to periplasm)
   Glycerophosphoglycerol [extracellular space] <=> Glycerophosphoglycerol [periplasm]
   Genes: k141_101_166 or k141_129_116 or k141_227_17 or k141_262_26 or k141_41_36
   MetaNetX MNXR99886

117. Glycero-3-phospho-1-inositol transport via diffusion (extracellular to periplasm)
   Sn-Glycero-3-phospho-1-inositol [extracellular space] <=> Sn-Glycero-3-phospho-1-inositol [periplasm]
   Genes: k141_101_166 or k141_129_116 or k141_227_17 or k141_262_26 or k141_41_36
   Rhea 32915, 32916; MetaNetX MNXR99888

118. Glycerophosphserine transport via diffusion (extracellular to periplasm)
   Glycerophosphoserine [extracellular space] <=> Glycerophosphoserine [periplasm]
   Genes: k141_101_166 or k141_129_116 or k141_227_17 or k141_262_26 or k141_41_36
   MetaNetX MNXR99893

119. Glucose 6-phosphate transport via diffusion (extracellular to periplasm)
   D-Glucose 6-phosphate [extracellular space] <=> D-Glucose 6-phosphate [periplasm]
   Genes: k141_101_166 or k141_129_116 or k141_227_17 or k141_262_26 or k141_41_36
   MetaNetX MNXR99915

120. D-galactose 1-phosphate transport via diffusion (extracellular to periplasm)
   Alpha-D-Galactose 1-phosphate [extracellular space] <=> Alpha-D-Galactose 1-phosphate [periplasm]
   Genes: k141_101_166 or k141_129_116 or k141_227_17 or k141_262_26 or k141_41_36
   MetaNetX MNXR99923

121. D Galactosamine transport transport via diffusion extracellular to periplasm
   D Galactosamine C6H13NO5 [extracellular space] <=> D Galactosamine C6H13NO5 [periplasm]
   Genes: k141_129_116 or k141_227_17 or k141_262_26 or k141_41_36
   MetaNetX MNXR99933

122. Beta D-galactose transport via diffusion (extracellular to periplasm)
   Beta D-Galactose [extracellular space] <=> Beta D-Galactose [periplasm]
   Genes: k141_101_166 or k141_129_116 or k141_227_17 or k141_262_26 or k141_41_36
   MetaNetX MNXR99953

123. L-galactonate transport via diffusion (extracellular to periplasm)
   L-Galactonate [extracellular space] <=> L-Galactonate [periplasm]
   Genes: k141_101_166 or k141_129_116 or k141_227_17 or k141_262_26 or k141_41_36
   MetaNetX MNXR99959

124. D-galactonate transport via diffusion (extracellular to periplasm)
   D-Galactonate [extracellular space] <=> D-Galactonate [periplasm]
   Genes: k141_101_166 or k141_129_116 or k141_227_17 or k141_262_26 or k141_41_36
   MetaNetX MNXR99961

125. D-galactarte transport via diffusion (extracellular to periplasm)
   D-Galactarate [extracellular space] <=> D-Galactarate [periplasm]
   Genes: k141_101_166 or k141_129_116 or k141_227_17 or k141_262_26 or k141_41_36
   Rhea 28478, 28479; MetaNetX MNXR99963

126. Galactitol transport via diffusion (extracellular to periplasm)
   Galactitol [extracellular space] <=> Galactitol [periplasm]
   Genes: k141_101_166 or k141_129_116 or k141_227_17 or k141_262_26 or k141_41_36
   Rhea 33143, 33144; MetaNetX MNXR100019

127. D-galacturonate transport via diffusion (extracellular to periplasm)
   D-Galacturonate [extracellular space] <=> D-Galacturonate [periplasm]
   Genes: k141_101_166 or k141_129_116 or k141_227_17 or k141_262_26 or k141_41_36
   MetaNetX MNXR100021

128. D-galactose transport via diffusion (extracellular to periplasm)
   D-Galactose [extracellular space] <=> D-Galactose [periplasm]
   Genes: k141_101_166 or k141_129_116 or k141_227_17 or k141_262_26 or k141_41_36
   Rhea 34915, 34916; MetaNetX MNXR100025

129. D-glucosamine 6-phosphate transport via diffusion (extracellular to periplasm)
   D-Glucosamine 6-phosphate [extracellular space] <=> D-Glucosamine 6-phosphate [periplasm]
   Genes: k141_101_166 or k141_129_116 or k141_227_17 or k141_262_26 or k141_41_36
   MetaNetX MNXR100031

130. D-glucosamine transport via diffusion (extracellular to periplasm)
   D-Glucosamine [extracellular space] <=> D-Glucosamine [periplasm]
   Genes: k141_101_166 or k141_129_116 or k141_227_17 or k141_262_26 or k141_41_36
   MetaNetX MNXR100035

131. Gamma-butyrobetaine transport via diffusion (extracellular to periplasm)
   Gamma-butyrobetaine [extracellular space] <=> Gamma-butyrobetaine [periplasm]
   Genes: k141_129_116 or k141_227_17 or k141_262_26 or k141_41_36
   Rhea 32835, 32836; MetaNetX MNXR100053

132. GDP transport via diffusion (extracellular to periplasm)
   GDP [extracellular space] <=> GDP [periplasm]
   Genes: k141_101_166 or k141_129_116 or k141_227_17 or k141_262_26 or k141_41_36
   MetaNetX MNXR100096

133. D-gluconate transport via diffusion (extracellular to periplasm)
   D-Gluconate [extracellular space] <=> D-Gluconate [periplasm]
   Genes: k141_101_166 or k141_129_116 or k141_227_17 or k141_262_26 or k141_41_36
   MetaNetX MNXR100210

134. D-glucarate transport via diffusion (extracellular to periplasm)
   D-Glucarate [extracellular space] <=> D-Glucarate [periplasm]
   Genes: k141_101_166 or k141_129_116 or k141_227_17 or k141_262_26 or k141_41_36
   Rhea 28474, 28475; MetaNetX MNXR100222

135. D-glucuronate 1-phosphate transport via diffusion (extracellular to periplasm)
   D-Glucuronate 1-phosphate [extracellular space] <=> D-Glucuronate 1-phosphate [periplasm]
   Genes: k141_101_166 or k141_129_116 or k141_227_17 or k141_262_26 or k141_41_36
   MetaNetX MNXR100231

136. D-glucuronat transport via diffusion (extracellular to periplasm)
   D-Glucuronate [extracellular space] <=> D-Glucuronate [periplasm]
   Genes: k141_101_166 or k141_129_116 or k141_227_17 or k141_262_26 or k141_41_36
   MetaNetX MNXR100235

137. Glucose transport via diffusion (extracellular to periplasm)
   D-Glucose [extracellular space] <=> D-Glucose [periplasm]
   Genes: k141_129_116 or k141_227_17 or k141_262_26 or k141_41_36
   MetaNetX MNXR100188

138. L-glutamine transport via diffusion (extracellular to periplasm)
   L-Glutamine [extracellular space] <=> L-Glutamine [periplasm]
   Genes: k141_101_166 or k141_129_116 or k141_227_17 or k141_262_26 or k141_41_36
   MetaNetX MNXR100259

139. L-glutamate transport via diffusion (extracellular to periplasm)
   L-Glutamate [extracellular space] <=> L-Glutamate [periplasm]
   Genes: k141_101_166 or k141_129_116 or k141_227_17 or k141_262_26 or k141_41_36
   MetaNetX MNXR100301

140. Glyceraldehyde transport via diffusion (extracellular to periplasm)
   D-Glyceraldehyde [extracellular space] <=> D-Glyceraldehyde [periplasm]
   Genes: k141_101_166 or k141_129_116 or k141_227_17 or k141_262_26 or k141_41_36
   MetaNetX MNXR100311

141. Glycine betaine transport via diffusion (extracellular to periplasm)
   Glycine betaine [extracellular space] <=> Glycine betaine [periplasm]
   Genes: k141_101_166 or k141_129_116 or k141_227_17 or k141_262_26 or k141_41_36
   Rhea 28943, 28944; MetaNetX MNXR100317

Subsystem: Transport, Outer Membrane Porin